Pyruvate metabolism in Homo sapiens
Subsystem of ecModel_batch (SysBioChalmers/EnzymeConstrained_humanModels), a genome-scale metabolic model of Homo sapiens. It holds 133 reactions and 48 genes.

1. (arm)
   acetaldehyde + H2O + NAD+ => pmet_HMR_1568  (cytosol)
   Genes: ALDH3B1 or ALDH3A1 or ALDH3B2 or ALDH1A3

2. (No1)
   6.132e-06 prot_P43353 [extracellular] + pmet_HMR_1568 [cytosol] => acetate [cytosol] + 2 H+ [cytosol] + NADH [cytosol]
   Genes: ALDH3B1

3. (No2)
   6.132e-06 prot_P30838 [extracellular] + pmet_HMR_1568 [cytosol] => acetate [cytosol] + 2 H+ [cytosol] + NADH [cytosol]
   Genes: ALDH3A1

4. (No3)
   6.132e-06 prot_P48448 [extracellular] + pmet_HMR_1568 [cytosol] => acetate [cytosol] + 2 H+ [cytosol] + NADH [cytosol]
   Genes: ALDH3B2

5. (No4)
   6.132e-06 prot_P47895 [extracellular] + pmet_HMR_1568 [cytosol] => acetate [cytosol] + 2 H+ [cytosol] + NADH [cytosol]
   Genes: ALDH1A3

6. (arm)
   malate + NAD+ => pmet_HMR_4087  (mitochondria)
   Genes: ME2 or ME3

7. (No1)
   pmet_HMR_4087 [mitochondria] + 5.0505e-06 prot_P23368 [extracellular] => CO2 [mitochondria] + NADH [mitochondria] + pyruvate [mitochondria]
   Genes: ME2

8. (No1)
   ATP [mitochondria] + HCO3- [mitochondria] + pyruvate [mitochondria] + 0.00099206 prot_P11498 [extracellular] => ADP [mitochondria] + H+ [mitochondria] + OAA [mitochondria] + Pi [mitochondria]
   Genes: PC

9. (No1)
   GTP [mitochondria] + OAA [mitochondria] + 5.144e-06 prot_Q16822 [extracellular] => CO2 [mitochondria] + GDP [mitochondria] + PEP [mitochondria]
   Genes: PCK2

10. (arm)
   H+ + NADH + pyruvate => pmet_HMR_4280  (mitochondria)
   Genes: LDHB or LDHA or UEVLD or LDHC or LDHAL6A or LDHAL6B

11. (No1)
   1.0046e-06 prot_P07195 [extracellular] + pmet_HMR_4280 [mitochondria] => L-lactate [mitochondria] + NAD+ [mitochondria]
   Genes: LDHB

12. (reversible) (arm)
   L-lactate + NAD+ => pmet_HMR_4280_REV  (mitochondria)
   Genes: LDHB or LDHA or UEVLD or LDHC or LDHAL6A or LDHAL6B

13. (reversible) (No1)
   4.6296e-06 prot_P07195 [extracellular] + pmet_HMR_4280_REV [mitochondria] => H+ [mitochondria] + NADH [mitochondria] + pyruvate [mitochondria]
   Genes: LDHB

14. (reversible) (No2)
   4.6296e-06 prot_P00338 [extracellular] + pmet_HMR_4280_REV [mitochondria] => H+ [mitochondria] + NADH [mitochondria] + pyruvate [mitochondria]
   Genes: LDHA

15. (reversible) (No3)
   4.6296e-06 prot_Q8IX04 [extracellular] + pmet_HMR_4280_REV [mitochondria] => H+ [mitochondria] + NADH [mitochondria] + pyruvate [mitochondria]
   Genes: UEVLD

16. (reversible) (No4)
   4.6296e-06 prot_P07864 [extracellular] + pmet_HMR_4280_REV [mitochondria] => H+ [mitochondria] + NADH [mitochondria] + pyruvate [mitochondria]
   Genes: LDHC

17. (reversible) (No5)
   4.6296e-06 prot_Q6ZMR3 [extracellular] + pmet_HMR_4280_REV [mitochondria] => H+ [mitochondria] + NADH [mitochondria] + pyruvate [mitochondria]
   Genes: LDHAL6A

18. (reversible) (No6)
   4.6296e-06 prot_Q9BYZ2 [extracellular] + pmet_HMR_4280_REV [mitochondria] => H+ [mitochondria] + NADH [mitochondria] + pyruvate [mitochondria]
   Genes: LDHAL6B

19. (No2)
   1.0046e-06 prot_P00338 [extracellular] + pmet_HMR_4280 [mitochondria] => L-lactate [mitochondria] + NAD+ [mitochondria]
   Genes: LDHA

20. (No3)
   1.0046e-06 prot_Q8IX04 [extracellular] + pmet_HMR_4280 [mitochondria] => L-lactate [mitochondria] + NAD+ [mitochondria]
   Genes: UEVLD

21. (No4)
   1.0046e-06 prot_P07864 [extracellular] + pmet_HMR_4280 [mitochondria] => L-lactate [mitochondria] + NAD+ [mitochondria]
   Genes: LDHC

22. (No5)
   1.0046e-06 prot_Q6ZMR3 [extracellular] + pmet_HMR_4280 [mitochondria] => L-lactate [mitochondria] + NAD+ [mitochondria]
   Genes: LDHAL6A

23. (No6)
   1.0046e-06 prot_Q9BYZ2 [extracellular] + pmet_HMR_4280 [mitochondria] => L-lactate [mitochondria] + NAD+ [mitochondria]
   Genes: LDHAL6B

24. (No2)
   pmet_HMR_4087 [mitochondria] + 5.4466e-06 prot_Q16798 [extracellular] => CO2 [mitochondria] + NADH [mitochondria] + pyruvate [mitochondria]
   Genes: ME3

25. (arm)
   malate + NADP+ => pmet_HMR_4089  (cytosol)
   Genes: RWDD2A or ME1

26. (No1)
   pmet_HMR_4089 [cytosol] + 2.0455e-06 prot_Q9UIY3 [extracellular] => CO2 [cytosol] + NADPH [cytosol] + pyruvate [cytosol]
   Genes: RWDD2A

27. (reversible) (No1)
   H+ [cytosol] + NADH [cytosol] + pyruvate [cytosol] + 1.8519e-07 prot_Q86WU2 [extracellular] => D-lactate [cytosol] + NAD+ [cytosol]
   Genes: LDHD

28. (arm)
   D-lactate [cytosol] + 2 ferricytochrome C [mitochondria] => pmet_HMR_3859 [cytosol]
   Genes: LDHD or CYB5D1

29. (No1)
   pmet_HMR_3859 [cytosol] + 1.8519e-07 prot_Q86WU2 [extracellular] => 2 ferrocytochrome C [mitochondria] + 2 H+ [cytosol] + pyruvate [cytosol]
   Genes: LDHD

30. (No2)
   pmet_HMR_3859 [cytosol] + 1.8519e-07 prot_Q6P9G0 [extracellular] => 2 ferrocytochrome C [mitochondria] + 2 H+ [cytosol] + pyruvate [cytosol]
   Genes: CYB5D1

31. (No1)
   D-lactate [cytosol] + NAD+ [cytosol] + 1.8519e-07 prot_Q86WU2 [extracellular] => H+ [cytosol] + NADH [cytosol] + pyruvate [cytosol]
   Genes: LDHD

32. (No2)
   pmet_HMR_4089 [cytosol] + 2.0455e-06 prot_P48163 [extracellular] => CO2 [cytosol] + NADPH [cytosol] + pyruvate [cytosol]
   Genes: ME1

33. (arm)
   malate + NADP+ => pmet_HMR_4091  (mitochondria)
   Genes: ME2 or ME3

34. (No1)
   5.0505e-06 prot_P23368 [extracellular] + pmet_HMR_4091 [mitochondria] => CO2 [mitochondria] + NADPH [mitochondria] + pyruvate [mitochondria]
   Genes: ME2

35. (No2)
   2.0455e-06 prot_Q16798 [extracellular] + pmet_HMR_4091 [mitochondria] => CO2 [mitochondria] + NADPH [mitochondria] + pyruvate [mitochondria]
   Genes: ME3

36. (No1)
   acetyl-CoA [cytosol] + H2O [cytosol] + 3.8261e-05 prot_Q8WYK0 [extracellular] => acetate [cytosol] + CoA [cytosol] + H+ [cytosol]
   Genes: ACOT12

37. (No1)
   acetyl-CoA [mitochondria] + H2O [mitochondria] + 3.8261e-05 prot_Q8WYK0 [extracellular] => acetate [mitochondria] + CoA [mitochondria] + H+ [mitochondria]
   Genes: ACOT12

38. (No1)
   GTP [cytosol] + OAA [cytosol] + 5.144e-06 prot_P35558 [extracellular] => CO2 [cytosol] + GDP [cytosol] + PEP [cytosol]
   Genes: PCK1

39. (arm)
   CDP + H+ + PEP => pmet_HMR_4193  (cytosol)
   Genes: PKM or PKLR or ENSG00000262785

40. (No1)
   2.3501e-07 prot_P14618 [extracellular] + pmet_HMR_4193 [cytosol] => CTP [cytosol] + pyruvate [cytosol]
   Genes: PKM

41. (No2)
   2.3501e-07 prot_P30613 [extracellular] + pmet_HMR_4193 [cytosol] => CTP [cytosol] + pyruvate [cytosol]
   Genes: PKLR

42. (No1)
   acetone [cytosol] + H+ [cytosol] + NADPH [cytosol] + O2 [cytosol] + 1.177e-05 prot_P05181 [extracellular] => H2O [cytosol] + hydroxyacetone [cytosol] + NADP+ [cytosol]
   Genes: CYP2E1

43. (No1)
   H+ [cytosol] + hydroxyacetone [cytosol] + NADPH [cytosol] + O2 [cytosol] + 1.177e-05 prot_P05181 [extracellular] => 2 H2O [cytosol] + methylglyoxal [cytosol] + NADP+ [cytosol]
   Genes: CYP2E1

44. (arm)
   GSH + methylglyoxal => pmet_HMR_3853  (cytosol)
   Genes: GLO1 or GLOD4

45. (No1)
   pmet_HMR_3853 [cytosol] + 2.4582e-07 prot_Q04760 [extracellular] => (R)-S-lactoylglutathione [cytosol]
   Genes: GLO1

46. (arm)
   (R)-S-lactoylglutathione + H2O => pmet_HMR_3857  (cytosol)
   Genes: HAGH or HAGHL

47. (No1)
   pmet_HMR_3857 [cytosol] + 1.5964e-07 prot_Q16775 [extracellular] => D-lactate [cytosol] + GSH [cytosol] + H+ [cytosol]
   Genes: HAGH

48. (reversible) (arm)
   D-lactaldehyde + GSH + NAD+ => pmet_HMR_8502_REV  (cytosol)
   Genes: ADHFE1 or ADH6 or ADH1A or ADH7 or ADH1B or ADH5 or ADH4 or ADH1C

49. (reversible) (No1)
   0.0064977 prot_Q8IWW8 [extracellular] + pmet_HMR_8502_REV [cytosol] => (R)-S-lactoylglutathione [cytosol] + H+ [cytosol] + NADH [cytosol]
   Genes: ADHFE1

50. (arm)
   (R)-S-lactoylglutathione + H+ + NADH => pmet_HMR_8502  (cytosol)
   Genes: ADHFE1 or ADH6 or ADH1A or ADH7 or ADH1B or ADH5 or ADH4 or ADH1C

51. (No1)
   0.0064977 prot_Q8IWW8 [extracellular] + pmet_HMR_8502 [cytosol] => D-lactaldehyde [cytosol] + GSH [cytosol] + NAD+ [cytosol]
   Genes: ADHFE1

52. (arm)
   D-lactaldehyde + H2O + NAD+ => pmet_HMR_8504  (cytosol)
   Genes: ALDH3A2 or ALDH2 or ALDH1B1 or ALDH9A1 or ALDH7A1

53. (No1)
   7.9365e-05 prot_P51648 [extracellular] + pmet_HMR_8504 [cytosol] => D-lactate [cytosol] + 2 H+ [cytosol] + NADH [cytosol]
   Genes: ALDH3A2

54. (No2)
   7.9365e-05 prot_P05091 [extracellular] + pmet_HMR_8504 [cytosol] => D-lactate [cytosol] + 2 H+ [cytosol] + NADH [cytosol]
   Genes: ALDH2

55. (No3)
   7.9365e-05 prot_P30837 [extracellular] + pmet_HMR_8504 [cytosol] => D-lactate [cytosol] + 2 H+ [cytosol] + NADH [cytosol]
   Genes: ALDH1B1

56. (No4)
   7.9365e-05 prot_P49189 [extracellular] + pmet_HMR_8504 [cytosol] => D-lactate [cytosol] + 2 H+ [cytosol] + NADH [cytosol]
   Genes: ALDH9A1

57. (No5)
   7.9365e-05 prot_P49419 [extracellular] + pmet_HMR_8504 [cytosol] => D-lactate [cytosol] + 2 H+ [cytosol] + NADH [cytosol]
   Genes: ALDH7A1

58. (arm)
   D-lactaldehyde + H+ + NADPH => pmet_HMR_8509  (cytosol)
   Genes: AKR7A2 or AKR1B1 or AKR1A1

59. (No1)
   1.5518e-06 prot_O43488 [extracellular] + pmet_HMR_8509 [cytosol] => NADP+ [cytosol] + propane-1,2-diol [cytosol]
   Genes: AKR7A2

60. (arm)
   NAD+ + propane-1,2-diol => pmet_HMR_8507  (cytosol)
   Genes: ADHFE1 or ADH6 or PTGR3 or ADH1A or ADH7 or ADH1B or ADH5 or ADH4 or ADH1C

61. (No1)
   0.0064977 prot_Q8IWW8 [extracellular] + pmet_HMR_8507 [cytosol] => D-lactaldehyde [cytosol] + H+ [cytosol] + NADH [cytosol]
   Genes: ADHFE1

62. (No2)
   0.00038742 prot_P28332 [extracellular] + pmet_HMR_8507 [cytosol] => D-lactaldehyde [cytosol] + H+ [cytosol] + NADH [cytosol]
   Genes: ADH6

63. (No3)
   0.00057249 prot_Q8N4Q0 [extracellular] + pmet_HMR_8507 [cytosol] => D-lactaldehyde [cytosol] + H+ [cytosol] + NADH [cytosol]
   Genes: PTGR3

64. (No4)
   0.00038742 prot_P07327 [extracellular] + pmet_HMR_8507 [cytosol] => D-lactaldehyde [cytosol] + H+ [cytosol] + NADH [cytosol]
   Genes: ADH1A

65. (No5)
   0.00038742 prot_P40394 [extracellular] + pmet_HMR_8507 [cytosol] => D-lactaldehyde [cytosol] + H+ [cytosol] + NADH [cytosol]
   Genes: ADH7

66. (No6)
   0.00038742 prot_P00325 [extracellular] + pmet_HMR_8507 [cytosol] => D-lactaldehyde [cytosol] + H+ [cytosol] + NADH [cytosol]
   Genes: ADH1B

67. (No7)
   1.5288e-07 prot_P11766 [extracellular] + pmet_HMR_8507 [cytosol] => D-lactaldehyde [cytosol] + H+ [cytosol] + NADH [cytosol]
   Genes: ADH5

68. (No8)
   0.00038742 prot_P08319 [extracellular] + pmet_HMR_8507 [cytosol] => D-lactaldehyde [cytosol] + H+ [cytosol] + NADH [cytosol]
   Genes: ADH4

69. (No9)
   0.00038742 prot_P00326 [extracellular] + pmet_HMR_8507 [cytosol] => D-lactaldehyde [cytosol] + H+ [cytosol] + NADH [cytosol]
   Genes: ADH1C

70. (arm)
   NAD+ + propane-1,2-diol => pmet_HMR_8508  (cytosol)
   Genes: ADHFE1 or ADH6 or PTGR3 or ADH1A or ADH7 or ADH1B or ADH5 or ADH4 or ADH1C

71. (No1)
   0.0064977 prot_Q8IWW8 [extracellular] + pmet_HMR_8508 [cytosol] => H+ [cytosol] + lactaldehyde [cytosol] + NADH [cytosol]
   Genes: ADHFE1

72. (arm)
   H+ + lactaldehyde + NADPH => pmet_HMR_3855  (cytosol)
   Genes: AKR1B1 or AKR1B10

73. (No1)
   1.9425e-06 prot_P15121 [extracellular] + pmet_HMR_3855 [cytosol] => NADP+ [cytosol] + propane-1,2-diol [cytosol]
   Genes: AKR1B1

74. (No2)
   1.5518e-06 prot_O60218 [extracellular] + pmet_HMR_3855 [cytosol] => NADP+ [cytosol] + propane-1,2-diol [cytosol]
   Genes: AKR1B10

75. (arm)
   H2O + lactaldehyde + NAD+ => pmet_HMR_8503  (cytosol)
   Genes: ALDH3B1 or ALDH3A2 or ALDH3A1 or ALDH3B2 or ALDH9A1 or ALDH7A1 or ALDH1A3

76. (No1)
   6.132e-06 prot_P43353 [extracellular] + pmet_HMR_8503 [cytosol] => 2 H+ [cytosol] + L-lactate [cytosol] + NADH [cytosol]
   Genes: ALDH3B1

77. (arm)
   2 ferricytochrome C [mitochondria] + L-lactate [cytosol] => pmet_HMR_8514 [mitochondria]
   Genes: LDHD or CYB5D1

78. (No1)
   0.0023803 prot_Q86WU2 [extracellular] + pmet_HMR_8514 [mitochondria] => 2 ferrocytochrome C [mitochondria] + 2 H+ [cytosol] + pyruvate [cytosol]
   Genes: LDHD

79. (No2)
   0.0023803 prot_Q6P9G0 [extracellular] + pmet_HMR_8514 [mitochondria] => 2 ferrocytochrome C [mitochondria] + 2 H+ [cytosol] + pyruvate [cytosol]
   Genes: CYB5D1

80. (No2)
   7.9365e-05 prot_P51648 [extracellular] + pmet_HMR_8503 [cytosol] => 2 H+ [cytosol] + L-lactate [cytosol] + NADH [cytosol]
   Genes: ALDH3A2

81. (No3)
   6.132e-06 prot_P30838 [extracellular] + pmet_HMR_8503 [cytosol] => 2 H+ [cytosol] + L-lactate [cytosol] + NADH [cytosol]
   Genes: ALDH3A1

82. (No4)
   6.132e-06 prot_P48448 [extracellular] + pmet_HMR_8503 [cytosol] => 2 H+ [cytosol] + L-lactate [cytosol] + NADH [cytosol]
   Genes: ALDH3B2

83. (No5)
   7.9365e-05 prot_P49189 [extracellular] + pmet_HMR_8503 [cytosol] => 2 H+ [cytosol] + L-lactate [cytosol] + NADH [cytosol]
   Genes: ALDH9A1

84. (No6)
   7.9365e-05 prot_P49419 [extracellular] + pmet_HMR_8503 [cytosol] => 2 H+ [cytosol] + L-lactate [cytosol] + NADH [cytosol]
   Genes: ALDH7A1

85. (No7)
   6.132e-06 prot_P47895 [extracellular] + pmet_HMR_8503 [cytosol] => 2 H+ [cytosol] + L-lactate [cytosol] + NADH [cytosol]
   Genes: ALDH1A3

86. (No2)
   0.00038742 prot_P28332 [extracellular] + pmet_HMR_8508 [cytosol] => H+ [cytosol] + lactaldehyde [cytosol] + NADH [cytosol]
   Genes: ADH6

87. (No3)
   0.00057249 prot_Q8N4Q0 [extracellular] + pmet_HMR_8508 [cytosol] => H+ [cytosol] + lactaldehyde [cytosol] + NADH [cytosol]
   Genes: PTGR3

88. (No4)
   0.00038742 prot_P07327 [extracellular] + pmet_HMR_8508 [cytosol] => H+ [cytosol] + lactaldehyde [cytosol] + NADH [cytosol]
   Genes: ADH1A

89. (No5)
   0.00038742 prot_P40394 [extracellular] + pmet_HMR_8508 [cytosol] => H+ [cytosol] + lactaldehyde [cytosol] + NADH [cytosol]
   Genes: ADH7

90. (No6)
   0.00038742 prot_P00325 [extracellular] + pmet_HMR_8508 [cytosol] => H+ [cytosol] + lactaldehyde [cytosol] + NADH [cytosol]
   Genes: ADH1B

91. (No7)
   1.5288e-07 prot_P11766 [extracellular] + pmet_HMR_8508 [cytosol] => H+ [cytosol] + lactaldehyde [cytosol] + NADH [cytosol]
   Genes: ADH5

92. (No8)
   0.00038742 prot_P08319 [extracellular] + pmet_HMR_8508 [cytosol] => H+ [cytosol] + lactaldehyde [cytosol] + NADH [cytosol]
   Genes: ADH4

93. (No9)
   0.00038742 prot_P00326 [extracellular] + pmet_HMR_8508 [cytosol] => H+ [cytosol] + lactaldehyde [cytosol] + NADH [cytosol]
   Genes: ADH1C

94. (No2)
   1.9425e-06 prot_P15121 [extracellular] + pmet_HMR_8509 [cytosol] => NADP+ [cytosol] + propane-1,2-diol [cytosol]
   Genes: AKR1B1

95. (No3)
   2.0276e-05 prot_P14550 [extracellular] + pmet_HMR_8509 [cytosol] => NADP+ [cytosol] + propane-1,2-diol [cytosol]
   Genes: AKR1A1

96. (No2)
   3.1281e-05 prot_P28332 [extracellular] + pmet_HMR_8502 [cytosol] => D-lactaldehyde [cytosol] + GSH [cytosol] + NAD+ [cytosol]
   Genes: ADH6

97. (No3)
   3.1281e-05 prot_P07327 [extracellular] + pmet_HMR_8502 [cytosol] => D-lactaldehyde [cytosol] + GSH [cytosol] + NAD+ [cytosol]
   Genes: ADH1A

98. (No4)
   3.1281e-05 prot_P40394 [extracellular] + pmet_HMR_8502 [cytosol] => D-lactaldehyde [cytosol] + GSH [cytosol] + NAD+ [cytosol]
   Genes: ADH7

99. (No5)
   3.1281e-05 prot_P00325 [extracellular] + pmet_HMR_8502 [cytosol] => D-lactaldehyde [cytosol] + GSH [cytosol] + NAD+ [cytosol]
   Genes: ADH1B

100. (No6)
   5.4466e-07 prot_P11766 [extracellular] + pmet_HMR_8502 [cytosol] => D-lactaldehyde [cytosol] + GSH [cytosol] + NAD+ [cytosol]
   Genes: ADH5

101. (No7)
   3.1281e-05 prot_P08319 [extracellular] + pmet_HMR_8502 [cytosol] => D-lactaldehyde [cytosol] + GSH [cytosol] + NAD+ [cytosol]
   Genes: ADH4

102. (No8)
   3.1281e-05 prot_P00326 [extracellular] + pmet_HMR_8502 [cytosol] => D-lactaldehyde [cytosol] + GSH [cytosol] + NAD+ [cytosol]
   Genes: ADH1C

103. (reversible) (No2)
   0.00038742 prot_P28332 [extracellular] + pmet_HMR_8502_REV [cytosol] => (R)-S-lactoylglutathione [cytosol] + H+ [cytosol] + NADH [cytosol]
   Genes: ADH6

104. (reversible) (No3)
   0.00038742 prot_P07327 [extracellular] + pmet_HMR_8502_REV [cytosol] => (R)-S-lactoylglutathione [cytosol] + H+ [cytosol] + NADH [cytosol]
   Genes: ADH1A

105. (reversible) (No4)
   0.00038742 prot_P40394 [extracellular] + pmet_HMR_8502_REV [cytosol] => (R)-S-lactoylglutathione [cytosol] + H+ [cytosol] + NADH [cytosol]
   Genes: ADH7

106. (reversible) (No5)
   0.00038742 prot_P00325 [extracellular] + pmet_HMR_8502_REV [cytosol] => (R)-S-lactoylglutathione [cytosol] + H+ [cytosol] + NADH [cytosol]
   Genes: ADH1B

107. (reversible) (No6)
   1.5288e-07 prot_P11766 [extracellular] + pmet_HMR_8502_REV [cytosol] => (R)-S-lactoylglutathione [cytosol] + H+ [cytosol] + NADH [cytosol]
   Genes: ADH5

108. (reversible) (No7)
   0.00038742 prot_P08319 [extracellular] + pmet_HMR_8502_REV [cytosol] => (R)-S-lactoylglutathione [cytosol] + H+ [cytosol] + NADH [cytosol]
   Genes: ADH4

109. (reversible) (No8)
   0.00038742 prot_P00326 [extracellular] + pmet_HMR_8502_REV [cytosol] => (R)-S-lactoylglutathione [cytosol] + H+ [cytosol] + NADH [cytosol]
   Genes: ADH1C

110. (No2)
   pmet_HMR_3857 [cytosol] + 1.5964e-07 prot_Q6PII5 [extracellular] => D-lactate [cytosol] + GSH [cytosol] + H+ [cytosol]
   Genes: HAGHL

111. (No2)
   pmet_HMR_3853 [cytosol] + 2.4582e-07 prot_Q9HC38 [extracellular] => (R)-S-lactoylglutathione [cytosol]
   Genes: GLOD4

112. (arm)
   H+ + methylglyoxal + NADH => pmet_HMR_3854  (cytosol)
   Genes: AKR1B1 or AKR1B10

113. (No1)
   0.00064599 prot_P15121 [extracellular] + pmet_HMR_3854 [cytosol] => lactaldehyde [cytosol] + NAD+ [cytosol]
   Genes: AKR1B1

114. (No2)
   5.4466e-07 prot_O60218 [extracellular] + pmet_HMR_3854 [cytosol] => lactaldehyde [cytosol] + NAD+ [cytosol]
   Genes: AKR1B10

115. (arm)
   H+ + methylglyoxal + NADPH => pmet_HMR_8497  (cytosol)
   Genes: AKR7A2 or AKR1B1 or AKR1A1

116. (No1)
   1.5518e-06 prot_O43488 [extracellular] + pmet_HMR_8497 [cytosol] => hydroxyacetone [cytosol] + NADP+ [cytosol]
   Genes: AKR7A2

117. (arm)
   H+ + hydroxyacetone + NADPH => pmet_HMR_8500  (cytosol)
   Genes: AKR7A2 or AKR1B1 or AKR1A1

118. (No1)
   1.5518e-06 prot_O43488 [extracellular] + pmet_HMR_8500 [cytosol] => NADP+ [cytosol] + propane-1,2-diol [cytosol]
   Genes: AKR7A2

119. (No2)
   1.9425e-06 prot_P15121 [extracellular] + pmet_HMR_8500 [cytosol] => NADP+ [cytosol] + propane-1,2-diol [cytosol]
   Genes: AKR1B1

120. (No3)
   4.2735e-05 prot_P14550 [extracellular] + pmet_HMR_8500 [cytosol] => NADP+ [cytosol] + propane-1,2-diol [cytosol]
   Genes: AKR1A1

121. (No2)
   0.00064599 prot_P15121 [extracellular] + pmet_HMR_8497 [cytosol] => hydroxyacetone [cytosol] + NADP+ [cytosol]
   Genes: AKR1B1

122. (No3)
   4.2735e-05 prot_P14550 [extracellular] + pmet_HMR_8497 [cytosol] => hydroxyacetone [cytosol] + NADP+ [cytosol]
   Genes: AKR1A1

123. (No1)
   H+ [cytosol] + methylglyoxal [cytosol] + NADPH [cytosol] + 3.3029e-06 prot_Q9UBQ7 [extracellular] => D-lactaldehyde [cytosol] + NADP+ [cytosol]
   Genes: GRHPR

124. (arm)
   H2O + lactaldehyde + NAD+ => pmet_HMR_8506  (mitochondria)
   Genes: ALDH3A2 or ALDH2 or ALDH1B1 or ALDH9A1 or ALDH7A1

125. (No1)
   7.9365e-05 prot_P51648 [extracellular] + pmet_HMR_8506 [mitochondria] => 2 H+ [mitochondria] + L-lactate [mitochondria] + NADH [mitochondria]
   Genes: ALDH3A2

126. (No2)
   7.9365e-05 prot_P05091 [extracellular] + pmet_HMR_8506 [mitochondria] => 2 H+ [mitochondria] + L-lactate [mitochondria] + NADH [mitochondria]
   Genes: ALDH2

127. (No3)
   7.9365e-05 prot_P30837 [extracellular] + pmet_HMR_8506 [mitochondria] => 2 H+ [mitochondria] + L-lactate [mitochondria] + NADH [mitochondria]
   Genes: ALDH1B1

128. (No4)
   7.9365e-05 prot_P49189 [extracellular] + pmet_HMR_8506 [mitochondria] => 2 H+ [mitochondria] + L-lactate [mitochondria] + NADH [mitochondria]
   Genes: ALDH9A1

129. (No5)
   7.9365e-05 prot_P49419 [extracellular] + pmet_HMR_8506 [mitochondria] => 2 H+ [mitochondria] + L-lactate [mitochondria] + NADH [mitochondria]
   Genes: ALDH7A1

130. (arm)
   (R)-S-lactoylglutathione + H2O => pmet_HMR_8511  (mitochondria)
   Genes: HAGH or HAGHL

131. (No1)
   1.5964e-07 prot_Q16775 [extracellular] + pmet_HMR_8511 [mitochondria] => D-lactate [mitochondria] + GSH [mitochondria] + H+ [mitochondria]
   Genes: HAGH

132. (No2)
   1.5964e-07 prot_Q6PII5 [extracellular] + pmet_HMR_8511 [mitochondria] => D-lactate [mitochondria] + GSH [mitochondria] + H+ [mitochondria]
   Genes: HAGHL

133. (No1)
   DHAP [cytosol] + 4.085e-05 prot_Q13825 [extracellular] => methylglyoxal [cytosol] + Pi [cytosol]
   Genes: AUH